Path2Models BMID000000141675: Cyanoamino acid metabolism
Organism: Streptomyces sp. SirexAA-E
10 reactions and 28 genes.
The model assigns no subsystems; reactions are grouped by the KEGG pathway of their KEGG reaction, so a group may be only a fragment of its pathway. Arrows are two-way because the pipeline did not curate directions.

1. 5,10-Methylenetetrahydrofolate:glycine hydroxymethyltransferase (MNXR2619_i), EC 2.1.2.1
   (6R)-5,10-methylenetetrahydrofolate + H2O + glycine <-> L-serine + (6S)-5,6,7,8-tetrahydrofolate  (intracellular)
   Genes: SACTE_4538 or SACTE_4559 or SACTE_4669 or SACTE_4671 or MetaCyc_GHMW_4613_MONOMER or MetaCyc_GHMW_4635_MONOMER or MetaCyc_GHMW_4745_MONOMER

2. (5-Glutamyl)-peptide:amino-acid 5-glutamyltransferase (MNXR41383_i), EC 2.3.2.2
   H2O + gamma-Glutamyl-beta-cyanoalanine <-> H(+) + 3-cyano-L-alaninate + L-glutamate  (intracellular)
   Genes: SACTE_5589

3. gamma-Glutamyl-beta-aminopropiononitrile amidohydrolase (MNXR59575_i), EC 2.3.2.2
   H2O + gamma-glutamyl-beta-aminopropiononitrile <-> β-aminopropionitrile + L-glutamate  (intracellular)
   Genes: SACTE_5589

4. RXN-5341.c (MNXR22682_i), EC 3.2.1.21
   H2O + linamarin <-> beta-D-glucose + 2-hydroxy-2-methylpropanenitrile  (intracellular)
   Genes: SACTE_0318 or SACTE_0531 or SACTE_2286 or SACTE_4332 or SACTE_4719 or SACTE_4737 or SACTE_4739 or SACTE_5226 or SACTE_5460 or SACTE_5815 or MetaCyc_GHMW_319_MONOMER or MetaCyc_GHMW_2313_MONOMER or MetaCyc_GHMW_4813_MONOMER or MetaCyc_GHMW_5308_MONOMER or MetaCyc_GHMW_5398_MONOMER or MetaCyc_GHMW_5898_MONOMER

5. RXN-9674.c (MNXR23958_i), EC 3.2.1.21
   beta-D-glucose + (2R)-2-hydroxy-2-methylbutanenitrile <-> lotaustralin + H2O  (intracellular)
   Genes: SACTE_0318 or SACTE_0531 or SACTE_2286 or SACTE_4332 or SACTE_4719 or SACTE_4737 or SACTE_4739 or SACTE_5226 or SACTE_5460 or SACTE_5815 or MetaCyc_GHMW_319_MONOMER or MetaCyc_GHMW_2313_MONOMER or MetaCyc_GHMW_4813_MONOMER or MetaCyc_GHMW_5308_MONOMER or MetaCyc_GHMW_5398_MONOMER or MetaCyc_GHMW_5898_MONOMER

6. RXN-9588.c (MNXR12066_i), EC 3.2.1.-, 3.2.1.21
   H2O + dhurrin <-> beta-D-glucose + (S)-4-hydroxymandelonitrile  (intracellular)
   Genes: SACTE_0318 or SACTE_0531 or SACTE_2286 or SACTE_4332 or SACTE_4719 or SACTE_4737 or SACTE_4739 or SACTE_5226 or SACTE_5460 or SACTE_5815

7. amygdalin beta-glucosidase (MNXR8496_i), EC 3.2.1.117, 3.2.1.21
   H2O + (R)-amygdalin <-> (R)-prunasin + D-glucopyranose  (intracellular)
   Genes: SACTE_0318 or SACTE_0531 or SACTE_2286 or SACTE_4332 or SACTE_4719 or SACTE_4737 or SACTE_4739 or SACTE_5226 or SACTE_5460 or SACTE_5815

8. (R)-Prunasin beta-D-glucohydrolase (MNXR8497_i), EC 3.2.1.118, 3.2.1.21
   H2O + (R)-prunasin <-> mandelonitrile + D-glucopyranose  (intracellular)
   Genes: SACTE_0318 or SACTE_0531 or SACTE_2286 or SACTE_4332 or SACTE_4719 or SACTE_4737 or SACTE_4739 or SACTE_5226 or SACTE_5460 or SACTE_5815

9. L-aspartate:ammonia ligase (AMP-forming) (MNXR844_i), EC 6.3.1.1, 6.3.5.4
   H(+) + diphosphate(3-) + AMP + L-asparagine zwitterion <-> NH4(+) + ATP + L-aspartate(1-)  (intracellular)
   Genes: SACTE_6006 or MetaCyc_GHMW_3607_MONOMER or MetaCyc_GHMW_6091_MONOMER

10. L-Asparagine amidohydrolase (MNXR842_i), EC 3.5.1.1, 3.5.1.38, 3.5.5.4
   NH4(+) + L-aspartate(1-) <-> L-asparagine zwitterion + H2O  (intracellular)
   Genes: SACTE_6006 or MetaCyc_GHMW_3679_MONOMER